R. opacus model A (LBLQMM/RhodococcusGSM): Glyoxylate and dicarboxylate metabolism
Organism: an organism or community that the file does not name
3 reactions and 7 genes.
The model file names no subsystems; reactions are grouped by the subsystem or pathway that their identifiers have in BiGG, VMH, KEGG or MetaCyc, so a group may be only a fragment of its pathway.

1. Glycolate oxidase (GLYCTO1), EC 1.1.3.15
   Glycolate + O2 => Glyoxylate + Hydrogen peroxide  (cytosol)
   Genes: WP_005242149.1 or WP_005249489.1 or WP_005252792.1 or WP_025433016.1

2. Glyoxylate oxidase (GLXO1)
   Glyoxylate + H2O + NAD+ => 2 H+ + NADH + Oxalate  (cytosol)
   Genes: WP_005239499.1 or WP_005251153.1

3. Glycine oxidase (GLYO1), EC 1.4.3.19, 1.4.3.3
   Glycine + H2O + O2 => Glyoxylate + Hydrogen peroxide + Ammonium  (cytosol)
   Genes: WP_005242135.1